Organism: Homo sapiens
Category: Metabolic

Description
A triglyceride (TG, triacylglycerol, TAG, or triacylglyceride) is an ester derived from glycerol and three fatty acids. Triglycerides are the main constituents of body fat in humans and other animals, as well as vegetable fat. They are also present in the blood to enable the bidirectional transference of adipose fat and blood glucose from the liver, and are a major component of human skin oils. (Wikipedia) De novo biosynthesis of triglycerides is also known as the phosphatidic acid pathway, and it is mainly associated with the liver and adipose tissue. All membrane-localized enzymes are coloured dark green in the image. First, dihydroxyacetone phosphate (or glycerone phosphate) from glycolysis is used by the cytosolic enzyme glycerol-3-phosphate dehydrogenase [NAD(+)] to synthesize sn-glycerol 3-phosphate. Second, the mitochondrial outer membrane enzyme glycerol-3-phosphate acyltransferase esterifies an acyl-group to the sn-1 position of sn-glycerol 3-phosphate to form 1-acyl-sn-glycerol 3-phosphate (lysophosphatidic acid or LPA). The next three steps are localized to the endoplasmic reticulum membrane. The enzyme 1-acyl-sn-glycerol-3-phosphate acyltransferase converts LPA into phosphatidic acid (1,2-diacyl-sn-glycerol 3-phosphate) by esterifying an acyl-group to the sn-2 position of the glycerol backbone. Next, magnesium-dependent phosphatidate phosphatase catalyzes the conversion of phosphatidic acid into diacylglycerol. Last, the enzyme diacylglycerol O-acyltransferase synthesizes triacylglycerol from diacylglycerol and a fatty acyl-CoA.

Steps
1. NADH + Dihydroxyacetone phosphate + Hydrogen Ion => NAD + Glycerol 3-phosphate; catalysed by Glycerol-3-phosphate dehydrogenase [NAD(+)], cytoplasmic (GPD1)
2. Anteisopentacosanoyl-CoA + Glycerol 3-phosphate => Coenzyme A + LPA(a-25:0/0:0); catalysed by Glycerol-3-phosphate acyltransferase 1, mitochondrial (GPAM)
3. LPA(a-25:0/0:0) + Isononadecanoyl-CoA => Coenzyme A + PA(a-25:0/i-19:0); catalysed by 1-acyl-sn-glycerol-3-phosphate acyltransferase alpha (AGPAT1)
4. Water + PA(a-25:0/i-19:0) => DG(a-25:0/i-19:0/0:0) + Phosphate; catalysed by Phosphatidate phosphatase LPIN1 (LPIN1)
5. Eicosanoyl-CoA + DG(a-25:0/i-19:0/0:0) => Coenzyme A + TG(a-25:0/i-19:0/20:0); catalysed by Diacylglycerol O-acyltransferase 1 (DGAT1)

Linked pathways
Glycolysis via Dihydroxyacetone phosphate

Proteins
Glycerol-3-phosphate acyltransferase 1, mitochondrial (GPAM, Q9HCL2); Glycerol-3-phosphate dehydrogenase [NAD(+)], cytoplasmic (GPD1, P21695); 1-acyl-sn-glycerol-3-phosphate acyltransferase alpha (AGPAT1, Q99943); Diacylglycerol O-acyltransferase 1 (DGAT1, O75907); Phosphatidate phosphatase LPIN1 (LPIN1, Q14693)

Metabolites
Anteisopentacosanoyl-CoA; Coenzyme A; DG(a-25:0/i-19:0/0:0); Dihydroxyacetone phosphate; Eicosanoyl-CoA; Glycerol 3-phosphate; Hydrogen Ion; Isononadecanoyl-CoA; LPA(a-25:0/0:0); NAD; NADH; PA(a-25:0/i-19:0); Phosphate; TG(a-25:0/i-19:0/20:0); Water

References
PMID 18238778, PMID 21873652, PMID 16214399, PMID 8944226, PMID 24549054, PMID 7772607, PMID 14702039, PMID 17974005

Pathway: De Novo Triacylglycerol Biosynthesis TG(a-25:0/i-19:0/20:0) (SMP0039470, PW040374)